SRR9221915.asm1 (Gibbons-Lab/2021_microbiome_course_data): Pentose phosphate pathway
Organism: an organism or community that the file does not name
11 reactions and 9 genes.
The model file names no subsystems; reactions are grouped by the subsystem or pathway that their identifiers have in BiGG, VMH, KEGG or MetaCyc, so a group may be only a fragment of its pathway.

1. 6-phosphogluconate dehydratase, EC 4.2.1.12
   6-Phospho-D-gluconate -> 2-Dehydro-3-deoxy-D-gluconate 6-phosphate + H2O  (cytosol)
   Genes: k141_54_208

2. 2-dehydro-3-deoxy-phosphogluconate aldolase, EC 4.1.2.14, 4.1.2.55
   2-Dehydro-3-deoxy-D-gluconate 6-phosphate -> Glyceraldehyde 3-phosphate + Pyruvate  (cytosol)

3. Transaldolase, EC 2.2.1.2
   Glyceraldehyde 3-phosphate + Sedoheptulose 7-phosphate <-> D-Erythrose 4-phosphate + D-Fructose 6-phosphate  (cytosol)
   Genes: k141_17_63

4. Sedoheptulose 1,7-bisphosphate D-glyceraldehyde-3-phosphate-lyase, EC 4.1.2.13
   Sedoheptulose 1,7-bisphosphate <-> Dihydroxyacetone phosphate + D-Erythrose 4-phosphate  (cytosol)
   Genes: k141_37_8

5. Transketolase, EC 2.2.1.1
   D-Erythrose 4-phosphate + D-Xylulose 5-phosphate <-> D-Fructose 6-phosphate + Glyceraldehyde 3-phosphate  (cytosol)
   Genes: k141_54_336

6. Transketolase, EC 2.2.1.1
   Alpha-D-Ribose 5-phosphate + D-Xylulose 5-phosphate <-> Glyceraldehyde 3-phosphate + Sedoheptulose 7-phosphate  (cytosol)
   Genes: k141_54_336

7. Phosphofructokinase (s7p), EC 2.7.1.11
   ATP + Sedoheptulose 7-phosphate -> ADP + H+ + Sedoheptulose 1,7-bisphosphate  (cytosol)
   Genes: k141_25_139

8. Sedoheptulose-bisphosphatase, EC 3.1.3.11, 3.1.3.37
   H2O + Sedoheptulose 1,7-bisphosphate -> Phosphate + Sedoheptulose 7-phosphate  (cytosol)
   Genes: k141_39_332

9. PPM2_2
   2-deoxy-alpha-D-ribose 1-phosphate -> 2-Deoxy-D-ribose 5-phosphate + 2 H+  (cytosol)
   Genes: k141_18_64

10. Ribose-5-phosphate isomerase, EC 5.3.1.6
   Alpha-D-Ribose 5-phosphate <-> D-Ribulose 5-phosphate  (cytosol)
   Genes: k141_15_21

11. Ribulose 5-phosphate 3-epimerase, EC 5.1.3.1
   D-Ribulose 5-phosphate <-> D-Xylulose 5-phosphate  (cytosol)
   Genes: k141_54_436

Genes: k141_54_208, k141_37_8, k141_25_139, k141_18_64, k141_54_436, k141_15_21, k141_39_332, k141_17_63, k141_54_336